Clostridiales sp. 1_7_47FAA (cgj-tang/MAMBO_MCMC_run): Purine metabolism
Organism: unclassified Eubacteriales
4 reactions and 9 genes.
The model file names no subsystems; reactions are grouped by the subsystem or pathway that their identifiers have in BiGG, VMH, KEGG or MetaCyc, so a group may be only a fragment of its pathway.

reaction | equation | compartment | EC | gene rule | PMID
Allatoin transport in via proton symport | Allantoin [extracellular] + H+ [extracellular] <-> Allantoin [cytosol] + H+ [cytosol] | several | - | 0000000.0.peg.4185 or 0000000.0.peg.4648 | -
Glycine reductase | Glycine + 2 H+ + NADH + phosphate -> Acetyl phosphate + H2O + NAD+ + Ammonium | cytosol | 1.21.4.2 | - | -
Guanosine ribohydrolase | Guanosine + H2O -> Guanine + D-ribose | cytosol | 3.2.2.1 | 0000000.0.peg.1054 or 0000000.0.peg.1308 or 0000000.0.peg.1912 or 0000000.0.peg.2092 or 0000000.0.peg.4683 or 0000000.0.peg.5721 or 0000000.0.peg.5805 | -
nucleoside-diphosphate kinase (ATP:IDP) | ATP + IDP(3-) <-> ADP + ITP(3-) | cytosol | 2.7.4.6 | - | -